Terpenoid backbone biosynthesis in Frigoribacterium sp. Leaf8
Subsystem of Frigoribacterium sp. Leaf8 (dtriadis/ModelSEEDpy), a genome-scale metabolic model of Frigoribacterium sp. Leaf8. It holds 14 reactions and 10 genes.
The model file names no subsystems; reactions are grouped by the subsystem or pathway that their identifiers have in BiGG, VMH, KEGG or MetaCyc, so a group may be only a fragment of its pathway.

1. 1-Deoxy-D-xylulose-5-phosphate isomeroreductase, EC 1.1.1.267
   NADP + 2-C-methyl-D-erythritol4-phosphate <=> NADPH + H+ + 1-deoxy-D-xylulose5-phosphate  (cytosol)
   Genes: ASL10_RS07085

2. 1-hydroxy-2-methyl-2-(E)-butenyl 4-diphosphate reductase (dmpp), EC 1.17.1.2
   NADH + H+ + 1-Hydroxy-2-methyl-2-butenyl 4-diphosphate => H2O + NAD + DMAPP  (cytosol)
   Genes: ASL10_RS13390

3. Isopentenyl-diphosphate delta3-delta2-isomerase, EC 5.3.3.2
   Isopentenyldiphosphate <=> DMAPP  (cytosol)
   Genes: ASL10_RS14905

4. Dimethylallyl-diphosphate:isopentenyl-diphosphate, EC 2.5.1.1
   Isopentenyldiphosphate + DMAPP => PPi + H+ + Geranyldiphosphate  (cytosol)

5. geranyl-diphosphate:isopentenyl-diphosphate transtransferase (adding 7 isopentenyl units), EC 2.5.1.84
   7 Isopentenyldiphosphate + Geranyldiphosphate => 7 PPi + 7 H+ + Solanesyl diphosphate  (cytosol)
   Genes: ASL10_RS09345

6. Z-farnesyl diphosphate synthase, EC 2.5.1.68
   Isopentenyldiphosphate + Geranyldiphosphate => PPi + H+ + (2Z,6E)-Farnesyl diphosphate  (cytosol)
   Genes: ASL10_RS13440

7. (2Z,6E)-farnesyl-diphosphate:isopentenyl-diphosphate farnesylcistransferase (adding 7 isopentenyl units), EC 2.5.1.86
   7 Isopentenyldiphosphate + (2Z,6E)-Farnesyl diphosphate => 7 PPi + 7 H+ + (2Z,6Z,10Z,14Z,18Z,22Z,26Z,30Z,34E)-Decaprenyl diphosphate  (cytosol)
   Genes: ASL10_RS06640

8. Geranyl-diphosphate:isopentenyl-diphosphate geranyltrans-transferase, EC 2.5.1.10
   Isopentenyldiphosphate + Geranyldiphosphate => PPi + H+ + Farnesyldiphosphate  (cytosol)

9. trans,trans-Farnesyl-diphosphate:isopentenyl-diphosphate farnesyltranstransferase, EC 2.5.1.29
   Isopentenyldiphosphate + Farnesyldiphosphate => PPi + H+ + Geranylgeranyl diphosphate  (cytosol)
   Genes: ASL10_RS05045 or ASL10_RS14900

10. isopentenyl-diphosphate:NAD(P)+ oxidoreductase, EC 1.17.1.2
   NADPH + H+ + 1-Hydroxy-2-methyl-2-butenyl 4-diphosphate => H2O + NADP + Isopentenyldiphosphate  (cytosol)
   Genes: ASL10_RS13390

11. (2E,6E)-farnesyl-diphosphate:isopentenyl-diphosphate cistransferase (adding 8 isopentenyl units), EC 2.5.1.31
   7 Isopentenyldiphosphate + trans,trans,cis-Geranylgeranyl diphosphate => 7 PPi + 7 H+ + Bactoprenyl diphosphate  (cytosol)

12. CTP: 2-C-Methyl-D-erythritol 4-phosphate cytidylyltransferase, EC 2.7.7.60
   CTP + 2-C-methyl-D-erythritol4-phosphate => PPi + 4--cytidine5-diphospho-2-C-methyl-D-erythritol  (cytosol)

13. ATP:4-(Cytidine 5'-diphospho)-2-C-methyl-D-erythritol 2-phosphotransferase, EC 2.7.1.148
   ATP + 4--cytidine5-diphospho-2-C-methyl-D-erythritol => ADP + H+ + 2-phospho-4--cytidine5-diphospho-2-C-methyl-D-erythritol  (cytosol)
   Genes: ASL10_RS13700

14. 2-Phospho-4-(cytidine 5'-diphospho)-2-C-methyl-D-erythritol CMP-lyase (cyclizing), EC 4.6.1.12
   2-phospho-4--cytidine5-diphospho-2-C-methyl-D-erythritol <=> CMP + 2-C-methyl-D-erythritol2-4-cyclodiphosphate  (cytosol)
   Genes: ASL10_RS00505